Monoterpenoid biosynthesis in Enterococcus faecium DO
Subsystem of 333849.47 (emmamglass/PATHGENN), a genome-scale metabolic model of Enterococcus faecium DO. It holds 4 reactions and 1 gene.
The model file names no subsystems; reactions are grouped by the subsystem or pathway that their identifiers have in BiGG, VMH, KEGG or MetaCyc, so a group may be only a fragment of its pathway.

reaction | equation | compartment | EC | gene rule | PMID
(-)-Limonene,NADPH:oxygen oxidoreductase (6-hydroxylating) | NADPH + O2 + H+ + Limonene → (-)-trans-Carveol + H2O + NADP | cytosol | 1.14.13.48 | ag:AAC25032 | -
Carveol Dehydrogenase | NADP + (-)-trans-Carveol ⇌ Carvol + NADPH + H+ | cytosol | 1.1.1.243 | ag:AAC25032 | -
(-)-Limonene,NADPH:oxygen oxidoreductase (7-hydroxylating) | NADPH + O2 + H+ + Limonene → Perillyl alcohol + H2O + NADP | cytosol | 1.14.13.49 | ag:AAC25032 | -
Geranyl-Diphosphate Diphosphate-Lyase [Cyclizing, (-)-Endo-Fenchol-Forming] | H2O + Geranyldiphosphate ⇌ Fenchyl alcohol + PPi + H+ | cytosol | 4.2.3.10 | - | -